A KEGG organism pathway
Organism: Rhizobium favelukesii (Prokaryotes > Bacteria > Alphaproteobacteria > Rhizobium) (part 7 of 9)
Derived from the reference map by orthology, which does not show that the pathway is active here.

Further reactions:
* Itaconate <=> Itaconyl-CoA. ATP + Itaconate + CoA <=> ADP + Orthophosphate + Itaconyl-CoA (R02404, EC 6.2.1.5). Catalysed by succinyl-CoA synthetase alpha subunit: sucD; succinyl-CoA synthetase beta subunit: sucC.
* Glycerone phosphate <=> Methylglyoxal. Glycerone phosphate <=> Methylglyoxal + Orthophosphate (R01016, EC 4.2.3.3). Catalysed by methylglyoxal synthase: mgsA (LPU83_0258).
* 2-Deoxy-5-keto-D-gluconic acid 6-phosphate <=> 2-Deoxy-5-keto-D-gluconic acid. 2-Deoxy-5-keto-D-gluconic acid + ATP <=> 2-Deoxy-5-keto-D-gluconic acid 6-phosphate + ADP (R05661, EC 2.7.1.92). Catalysed by 5-dehydro-2-deoxygluconokinase: iolC (LPU83_1317).
* D-Fructose 6-phosphate <=> D-Fructose 1,6-bisphosphate. Diphosphate + D-Fructose 6-phosphate <=> Orthophosphate + D-Fructose 1,6-bisphosphate (R00764, EC 2.7.1.90). Catalysed by diphosphate-dependent phosphofructokinase: pfp (LPU83_2749).
* D-Ribulose 5-phosphate <=> D-Ribulose. ATP + D-Ribulose <=> ADP + D-Ribulose 5-phosphate (R01526, EC 2.7.1.47). Catalysed by D-ribulokinase: LPU83_3709, FGGY (LPU83_pLPU83d1813); D-ribulokinase: LPU83_pLPU83d0370.
* D-Ribulose <=> Ribitol. Ribitol + NAD+ <=> D-Ribulose + NADH + H+ (R01895, EC 1.1.1.56). Catalysed by ribitol 2-dehydrogenase: rbtD1 (LPU83_pLPU83d0073), rbtD3 (LPU83_pLPU83d1812).
* GTP <=> GMP. GTP + H2O <=> GMP + Diphosphate (R00426, EC 3.6.1.9). Catalysed by nucleoside triphosphate diphosphatase: mazG.
* GTP <=> Guanosine 3'-diphosphate 5'-triphosphate. ATP + GTP <=> AMP + Guanosine 3'-diphosphate 5'-triphosphate (R00429, EC 2.7.6.5). Catalysed by GTP diphosphokinase / guanosine-3',5'-bis(diphosphate) 3'-diphosphatase: relA (LPU83_1333).
* Guanosine 3'-diphosphate 5'-triphosphate <=> Guanosine 3',5'-bis(diphosphate). Guanosine 3'-diphosphate 5'-triphosphate + H2O <=> Guanosine 3',5'-bis(diphosphate) + Orthophosphate (R03409, EC 3.6.1.11, 3.6.1.40). Catalysed by exopolyphosphatase / guanosine-5'-triphosphate,3'-diphosphate pyrophosphatase: ppx1 (LPU83_0893), ppx (LPU83_1444).
* Guanosine 3',5'-bis(diphosphate) <=> GDP. Guanosine 3',5'-bis(diphosphate) + H2O <=> GDP + Diphosphate (R00336, EC 3.1.7.2). Catalysed by GTP diphosphokinase / guanosine-3',5'-bis(diphosphate) 3'-diphosphatase: relA.
* GDP <=> GTP. GTP + Pyruvate <=> GDP + Phosphoenolpyruvate (R00430, EC 2.7.1.40). Catalysed by pyruvate kinase: pyk.
* GTP <=> 3',5'-Cyclic GMP. GTP <=> 3',5'-Cyclic GMP + Diphosphate (R00434, EC 4.6.1.1). Catalysed by adenylate cyclase: cyaFc (LPU83_0064), cya1 (LPU83_0305), cyaB1 (LPU83_1450), cyaA (LPU83_2611), cyaB3 (LPU83_3127), cyaO (LPU83_3314), cyaJ (LPU83_3625), LPU83_3697, cyaG (LPU83_3725), LPU83_3749, cyaD (LPU83_3770), LPU83_pLPU83c0564, cyaA (LPU83_pLPU83c0657), LPU83_pLPU83d0111, LPU83_pLPU83d0123, LPU83_pLPU83d0128, LPU83_pLPU83d0336, cya34 (LPU83_pLPU83d0535), LPU83_pLPU83d0605, cya3 (LPU83_pLPU83d0815), LPU83_pLPU83d0818, LPU83_pLPU83d0820, LPU83_pLPU83d1104, cya (LPU83_pLPU83d1372).
* Guanine <=> GMP. GMP + Diphosphate <=> Guanine + 5-Phospho-alpha-D-ribose 1-diphosphate (R01229, EC 2.4.2.22, 2.4.2.8). Catalysed by hypoxanthine phosphoribosyltransferase: hpt (LPU83_3827); xanthine phosphoribosyltransferase: gpt (LPU83_1806).
* Xanthine <=> Xanthosine 5'-phosphate. Xanthosine 5'-phosphate + Diphosphate <=> Xanthine + 5-Phospho-alpha-D-ribose 1-diphosphate (R02142, EC 2.4.2.22, 2.4.2.8). Catalysed by hypoxanthine phosphoribosyltransferase: hpt; xanthine phosphoribosyltransferase: gpt.
* Xanthosine 5'-phosphate <=> Xanthosine. Xanthosine 5'-phosphate + H2O <=> Xanthosine + Orthophosphate (R02719, EC 3.1.3.5). Catalysed by 5'/3'-nucleotidase: surE; 5'-nucleotidase / UDP-sugar diphosphatase: LPU83_3544.
* Xanthosine <=> Xanthine. Xanthosine + Orthophosphate <=> Xanthine + alpha-D-Ribose 1-phosphate (R02297, EC 2.4.2.1). Catalysed by purine-nucleoside phosphorylase: deoD.
* dGTP <=> dGMP. dGTP + H2O <=> dGMP + Diphosphate (R01855, EC 3.6.1.-). Catalysed by XTP/dITP diphosphohydrolase: rdgB (LPU83_0449).
* dGTP <=> Deoxyguanosine. dGTP + H2O <=> Deoxyguanosine + Triphosphate (R01856, EC 3.1.5.1). Catalysed by dGTPase: dgt (LPU83_1869).
* Deoxyguanosine <=> dGMP. dGMP + H2O <=> Deoxyguanosine + Orthophosphate (R01968, EC 3.1.3.5, 3.1.3.89). Catalysed by 5'/3'-nucleotidase: surE; 5'-nucleotidase: LPU83_1353; 5'-nucleotidase / UDP-sugar diphosphatase: LPU83_3544.
* Deoxyguanosine <=> Guanine. Deoxyguanosine + Orthophosphate <=> Guanine + 2-Deoxy-D-ribose 1-phosphate (R01969, EC 2.4.2.1). Catalysed by purine-nucleoside phosphorylase: deoD.
* Dihydrofolate <=> Folate. Dihydrofolate + NAD+ <=> Folate + NADH + H+ (R02235, EC 1.5.1.3). Catalysed by dihydrofolate reductase: folA5.
* Folate <=> Tetrahydrofolate. Tetrahydrofolate + 2 NAD+ <=> Folate + 2 NADH + 2 H+ (R00937, EC 1.5.1.3). Catalysed by dihydrofolate reductase: folA5.
* Tetrahydrofolate <=> 10-Formyltetrahydrofolate. 10-Formyltetrahydrofolate + H2O <=> Formate + Tetrahydrofolate (R00944, EC 3.5.1.10). Catalysed by formyltetrahydrofolate deformylase: purU (LPU83_0198), purU (LPU83_pLPU83c0695).
* Folinic acid <=> 5,10-Methenyltetrahydrofolate. ATP + Folinic acid + H+ <=> ADP + Orthophosphate + 5,10-Methenyltetrahydrofolate (R02301, EC 6.3.3.2). Catalysed by 5-formyltetrahydrofolate cyclo-ligase: LPU83_3438.
* Tetrahydrofolate <=> 10-Formyltetrahydrofolate. L-Methionyl-tRNA + 10-Formyltetrahydrofolate <=> Tetrahydrofolate + N-Formylmethionyl-tRNA (R03940, EC 2.1.2.9). Catalysed by methionyl-tRNA formyltransferase: fmt (LPU83_0503).
* Tetrahydrofolate <=> 5,10-Methenyltetrahydrofolate. 5'-Phosphoribosylglycinamide + 5,10-Methenyltetrahydrofolate + H2O <=> 5'-Phosphoribosyl-N-formylglycinamide + Tetrahydrofolate (R04326, EC 2.1.2.2). Catalysed by phosphoribosylglycinamide formyltransferase 1: purN.
* Folate <=> Tetrahydrofolate. Tetrahydrofolate + 2 NADP+ <=> Folate + 2 NADPH + 2 H+ (R00940, EC 1.5.1.3). Catalysed by dihydrofolate reductase: folA5.
* Dihydrofolate <=> Folate. Dihydrofolate + NADP+ <=> Folate + NADPH + H+ (R02236, EC 1.5.1.3). Catalysed by dihydrofolate reductase: folA5.
* L-Methionine <=> Methanethiol. O-Acetyl-L-homoserine + Methanethiol <=> L-Methionine + Acetate (R00651, EC 2.5.1.49). Catalysed by O-acetylhomoserine (thiol)-lyase: cysD3 (LPU83_1629).
* Methanethiol <=> Hydrogen sulfide. Methanethiol + Oxygen + H2O <=> Hydrogen sulfide + Formaldehyde + Hydrogen peroxide (R01851, EC 1.8.3.4). Catalysed by methanethiol oxidase: LPU83_0886.
* Thiosulfate <=> Sulfite. Thiosulfate + Cyanide ion <=> Sulfite + Thiocyanate (R01931, EC 2.8.1.1). Catalysed by thiosulfate/3-mercaptopyruvate sulfurtransferase: sseA.
* AMP <=> Adenine. AMP + H2O <=> Adenine + D-Ribose 5-phosphate (R00182, EC 3.2.2.4). Catalysed by AMP nucleosidase: amn (LPU83_1298).
* Adenosine <=> Adenine. Adenosine + Orthophosphate <=> Adenine + alpha-D-Ribose 1-phosphate (R01561, EC 2.4.2.1). Catalysed by purine-nucleoside phosphorylase: deoD; purine-nucleoside/S-methyl-5'-thioadenosine phosphorylase / adenosine deaminase: LPU83_2916.
* AMP <=> Adenine. AMP + Diphosphate <=> Adenine + 5-Phospho-alpha-D-ribose 1-diphosphate (R00190, EC 2.4.2.7). Catalysed by adenine phosphoribosyltransferase: apt (LPU83_2936).
* ATP <=> AMP. ATP + H2O <=> AMP + Diphosphate (R00087, EC 3.6.1.9). Catalysed by nucleoside triphosphate diphosphatase: mazG.
* ATP <=> 3',5'-Cyclic AMP. ATP <=> 3',5'-Cyclic AMP + Diphosphate (R00089, EC 4.6.1.1). Catalysed by adenylate cyclase: cyaFc, cya1, cyaB1, cyaA, cyaB3, cyaO, cyaJ, LPU83_3697, cyaG, LPU83_3749, cyaD, LPU83_pLPU83c0564, LPU83_pLPU83d0111, LPU83_pLPU83d0123, LPU83_pLPU83d0128, LPU83_pLPU83d0336, cya34, LPU83_pLPU83d0605, cya3, LPU83_pLPU83d0818, LPU83_pLPU83d0820, LPU83_pLPU83d1104, cya.
* dATP <=> dADP. dATP + Pyruvate <=> dADP + Phosphoenolpyruvate (R01138, EC 2.7.1.40). Catalysed by pyruvate kinase: pyk.
* dADP <=> dAMP. ATP + dAMP <=> ADP + dADP (R01547, EC 2.7.4.3). Catalysed by adenylate kinase: adk.
* dAMP <=> Deoxyadenosine. dAMP + H2O <=> Deoxyadenosine + Orthophosphate (R02088, EC 3.1.3.5, 3.1.3.89). Catalysed by 5'/3'-nucleotidase: surE; 5'-nucleotidase: LPU83_1353; 5'-nucleotidase / UDP-sugar diphosphatase: LPU83_3544.
* Deoxyadenosine <=> Deoxyinosine. Deoxyadenosine + H2O <=> Deoxyinosine + Ammonia (R02556, EC 3.5.4.4). Catalysed by adenosine deaminase: add.
* Deoxyadenosine <=> Adenine. Deoxyadenosine + Orthophosphate <=> Adenine + 2-Deoxy-D-ribose 1-phosphate (R02557, EC 2.4.2.1). Catalysed by purine-nucleoside phosphorylase: deoD.
* Methanesulfonic acid <=> Sulfite. Methanesulfonic acid + Reduced FMN + Oxygen <=> FMN + Sulfite + H2O + Formaldehyde (R10206, EC 1.14.14.34, 1.14.14.5). Catalysed by FMN reductase: LPU83_2524, LPU83_pLPU83d0454; alkanesulfonate monooxygenase: ssuD (LPU83_2206), ssuD1 (LPU83_pLPU83c0221), ssuD3 (LPU83_pLPU83c0233), LPU83_pLPU83d0457.
* L-Methionine <=> Methanethiol. L-Methionine + H2O <=> Methanethiol + Ammonia + 2-Oxobutanoate (R00654, EC 4.4.1.11). Catalysed by methionine-gamma-lyase: mdeA (LPU83_0713).
* Cob(II)yrinate a,c diamide <=> Cob(I)yrinate a,c diamide. 2 Cob(II)yrinate a,c diamide + Reduced FMN <=> 2 Cob(I)yrinate a,c diamide + FMN + 2 H+ (R05218, EC 1.16.8.-). Catalysed by cob(II)yrinic acid a,c-diamide reductase: LPU83_2318.
* Cob(I)yrinate a,c diamide <=> Adenosyl cobyrinate a,c diamide. Cob(I)yrinate a,c diamide + ATP <=> Adenosyl cobyrinate a,c diamide + Triphosphate (R05220, EC 2.5.1.17). Catalysed by cob(I)alamin adenosyltransferase: LPU83_3808; cob(I)alamin adenosyltransferase: cobO.
* 1-(5'-Phosphoribosyl)-5-amino-4-imidazolecarboxamide <=> 5-Amino-4-imidazolecarboxyamide. 1-(5'-Phosphoribosyl)-5-amino-4-imidazolecarboxamide + Diphosphate <=> 5-Amino-4-imidazolecarboxyamide + 5-Phospho-alpha-D-ribose 1-diphosphate (R04378, EC 2.4.2.7). Catalysed by adenine phosphoribosyltransferase: apt.
* Hypoxanthine <=> Adenine. Adenine + H2O <=> Hypoxanthine + Ammonia (R01244, EC 3.5.4.2). Catalysed by adenine deaminase: ade1 (LPU83_2997), ade3 (LPU83_3377).
* Hypoxanthine <=> Deoxyinosine. Deoxyinosine + Orthophosphate <=> Hypoxanthine + 2-Deoxy-D-ribose 1-phosphate (R02748, EC 2.4.2.1). Catalysed by purine-nucleoside phosphorylase: deoD.
* IMP <=> Hypoxanthine. IMP + Diphosphate <=> Hypoxanthine + 5-Phospho-alpha-D-ribose 1-diphosphate (R01132, EC 2.4.2.8). Catalysed by hypoxanthine phosphoribosyltransferase: hpt.
* Dimethylallyl diphosphate <=> tRNA containing 6-isopentenyladenosine. Dimethylallyl diphosphate + tRNA adenine <=> Diphosphate + tRNA containing 6-isopentenyladenosine (R01122, EC 2.5.1.75). Catalysed by tRNA dimethylallyltransferase: miaA (LPU83_2675).
* 3-Methyl-2-oxobutanoic acid <=> [Dihydrolipoyllysine-residue (2-methylpropanoyl)transferase] S-(2-methylpropanoyl)dihydrolipoyllysine. 3-Methyl-2-oxobutanoic acid + Enzyme N6-(lipoyl)lysine <=> [Dihydrolipoyllysine-residue (2-methylpropanoyl)transferase] S-(2-methylpropanoyl)dihydrolipoyllysine + CO2 (R01701, EC 1.2.4.4). Catalysed by 2-oxoisovalerate dehydrogenase E1 component subunit alpha: bkdA1; 2-oxoisovalerate dehydrogenase E1 component subunit beta: bkdA2; 2-oxoisovalerate dehydrogenase E1 component: LPU83_pLPU83d1398.
* 2-Oxobutanoate <=> 2-(alpha-Hydroxypropyl)thiamine diphosphate. 2-Oxobutanoate + Thiamin diphosphate <=> 2-(alpha-Hydroxypropyl)thiamine diphosphate + CO2 (R10996, EC 1.2.4.4). Catalysed by 2-oxoisovalerate dehydrogenase E1 component subunit alpha: bkdA1; 2-oxoisovalerate dehydrogenase E1 component subunit beta: bkdA2; 2-oxoisovalerate dehydrogenase E1 component: LPU83_pLPU83d1398.
* 2-(alpha-Hydroxypropyl)thiamine diphosphate <=> Enzyme N6-(S-propyldihydrolipoyl)lysine. 2-(alpha-Hydroxypropyl)thiamine diphosphate + Enzyme N6-(lipoyl)lysine <=> Enzyme N6-(S-propyldihydrolipoyl)lysine + Thiamin diphosphate (R10997, EC 1.2.4.4). Catalysed by 2-oxoisovalerate dehydrogenase E1 component subunit alpha: bkdA1; 2-oxoisovalerate dehydrogenase E1 component subunit beta: bkdA2; 2-oxoisovalerate dehydrogenase E1 component: LPU83_pLPU83d1398.
* (S)-3-Methyl-2-oxopentanoic acid <=> [Dihydrolipoyllysine-residue (2-methylpropanoyl)transferase] S-(2-methylbutanoyl)dihydrolipoyllysine. (S)-3-Methyl-2-oxopentanoic acid + Enzyme N6-(lipoyl)lysine <=> [Dihydrolipoyllysine-residue (2-methylpropanoyl)transferase] S-(2-methylbutanoyl)dihydrolipoyllysine + CO2 (R04225, EC 1.2.4.4). Catalysed by 2-oxoisovalerate dehydrogenase E1 component subunit alpha: bkdA1; 2-oxoisovalerate dehydrogenase E1 component subunit beta: bkdA2; 2-oxoisovalerate dehydrogenase E1 component: LPU83_pLPU83d1398.
* (S)-2-Methylbutanoyl-CoA <=> [Dihydrolipoyllysine-residue (2-methylpropanoyl)transferase] S-(2-methylbutanoyl)dihydrolipoyllysine. (S)-2-Methylbutanoyl-CoA + Enzyme N6-(dihydrolipoyl)lysine <=> CoA + [Dihydrolipoyllysine-residue (2-methylpropanoyl)transferase] S-(2-methylbutanoyl)dihydrolipoyllysine (R03174, EC 2.3.1.168). Catalysed by 2-oxoisovalerate dehydrogenase E2 component (dihydrolipoyl transacylase): bkdB.
* alpha-D-Glucose <=> D-Fructose (R00878, EC 5.3.1.5). Catalysed by xylose isomerase: xylA (LPU83_3667).
* D-Fructose <=> D-Fructose 6-phosphate. ATP + D-Fructose <=> ADP + D-Fructose 6-phosphate (R00760, EC 2.7.1.4). Catalysed by fructokinase: frk (LPU83_0551).
* D-Fructose 1-phosphate <=> Glycerone phosphate. D-Fructose 1-phosphate <=> Glycerone phosphate + D-Glyceraldehyde (R02568, EC 4.1.2.13). Catalysed by fructose-bisphosphate aldolase, class I: fbaB.
* D-Mannose <=> D-Mannose 6-phosphate. Protein N(pi)-phospho-L-histidine + D-Mannose <=> Protein histidine + D-Mannose 6-phosphate (R02630, EC 2.7.1.191). Catalysed by mannose PTS system EIIA component: LPU83_0033.
* alpha-D-Glucose <=> beta-D-Glucose (R01602, EC 5.1.3.3). Catalysed by aldose 1-epimerase: galM.
* beta-D-Glucose <=> beta-D-Glucose 6-phosphate. ATP + beta-D-Glucose <=> ADP + beta-D-Glucose 6-phosphate (R01600, EC 2.7.1.2). Catalysed by glucokinase: glk.
* CTP <=> CMP. CTP + H2O <=> CMP + Diphosphate (R00515, EC 3.6.1.9, 3.6.1.-). Catalysed by nucleoside triphosphate diphosphatase: mazG; nucleoside triphosphate pyrophosphatase: maf1 (LPU83_0002), maf3 (LPU83_0743).
* CMP <=> Cytidine. CMP + H2O <=> Cytidine + Orthophosphate (R00511, EC 3.1.3.5). Catalysed by 5'/3'-nucleotidase: surE; 5'-nucleotidase / UDP-sugar diphosphatase: LPU83_3544.
* Cytidine <=> Uridine. Cytidine + H2O <=> Uridine + Ammonia (R01878, EC 3.5.4.5). Catalysed by cytidine deaminase: cdd (LPU83_0234).
* Uracil <=> Cytosine. Cytosine + H2O <=> Uracil + Ammonia (R00974, EC 3.5.4.1). Catalysed by cytosine/creatinine deaminase: codA1 (LPU83_pLPU83c0051), codA3 (LPU83_pLPU83c0211), codA5 (LPU83_pLPU83c0712), LPU83_pLPU83d0408.
* Uracil <=> Pseudouridine 5'-phosphate. Uracil + D-Ribose 5-phosphate <=> Pseudouridine 5'-phosphate + H2O (R01055, EC 4.2.1.70). Catalysed by pseudouridylate synthase: LPU83_2276.
* CDP <=> CMP. ATP + CMP <=> ADP + CDP (R00512, EC 2.7.4.25). Catalysed by CMP/dCMP kinase: cmk (LPU83_0158).
* dCTP <=> dUTP. dCTP + H2O <=> dUTP + Ammonia (R02325, EC 3.5.4.13). Catalysed by dCTP deaminase: dcd (LPU83_0653).
* dUDP <=> dUMP. ATP + dUMP <=> ADP + dUDP (R02098, EC 2.7.4.9). Catalysed by dTMP kinase: tmk.
* L-Lysine <=> (3S)-3,6-Diaminohexanoate (R00461, EC 5.4.3.2). Catalysed by lysine 2,3-aminomutase: kamA (LPU83_4051).
* D-Lysine <=> 6-Amino-2-oxohexanoate. D-Lysine + 2-Oxo acid <=> 6-Amino-2-oxohexanoate + D-Amino acid (R02851, EC 2.6.1.21). Catalysed by D-alanine transaminase: dat.
* L-Serine <=> Dehydroalanine. L-Serine <=> Dehydroalanine + H2O (R00590, EC 4.3.1.17). Catalysed by L-serine dehydratase: sdaA1, sdaA3; L-serine/L-threonine ammonia-lyase: LPU83_4106.
* L-Serine <=> 5,10-Methylenetetrahydromethanopterin. L-Serine + 5,6,7,8-Tetrahydromethanopterin <=> 5,10-Methylenetetrahydromethanopterin + Glycine + H2O (R09099, EC 2.1.2.1). Catalysed by glycine hydroxymethyltransferase: glyA.
* N-Acetyl-D-glucosamine <=> N-Acetyl-alpha-D-glucosamine 1-phosphate. N-Acetyl-D-glucosamine + ATP <=> N-Acetyl-alpha-D-glucosamine 1-phosphate + ADP (R08968, EC 2.7.1.162, 2.7.1.-). Catalysed by N-acetylmuramate 1-kinase: LPU83_0029.
* Chitobiose <=> N-Acetyl-D-glucosamine. Chitobiose + H2O <=> 2 N-Acetyl-D-glucosamine (R00022, EC 3.2.1.52). Catalysed by beta-N-acetylhexosaminidase: nagZ (LPU83_1872), LPU83_pLPU83d1576; hexosaminidase: LPU83_pLPU83d0035, LPU83_pLPU83d1834.
* Uroporphyrinogen I <=> Coproporphyrinogen I. Uroporphyrinogen I <=> Coproporphyrinogen I + 4 CO2 (R04972, EC 4.1.1.37). Catalysed by uroporphyrinogen decarboxylase: hemE.
* Heme <=> Heme O. Heme + H2O + trans,trans-Farnesyl diphosphate <=> Heme O + Diphosphate (R07411, EC 2.5.1.141). Catalysed by heme o synthase: ctaB (LPU83_1052).
* Heme O <=> Heme A. Heme O + H2O + 2 Acceptor <=> Heme A + 2 Reduced acceptor (R07412, EC 1.17.99.9). Catalysed by heme a synthase: LPU83_1496.
* Hydroxyproline <=> L-1-Pyrroline-3-hydroxy-5-carboxylate. Hydroxyproline + NAD+ <=> L-1-Pyrroline-3-hydroxy-5-carboxylate + NADH + H+ (R03291, EC 1.5.1.2). Catalysed by pyrroline-5-carboxylate reductase: proC, LPU83_pLPU83d1582.
* Hydroxyproline <=> L-1-Pyrroline-3-hydroxy-5-carboxylate. Hydroxyproline + NADP+ <=> L-1-Pyrroline-3-hydroxy-5-carboxylate + NADPH + H+ (R03293, EC 1.5.1.2). Catalysed by pyrroline-5-carboxylate reductase: proC, LPU83_pLPU83d1582.
* alpha-D-Ribose 1-phosphate <=> D-Ribose 5-phosphate (R01057, EC 5.4.2.2, 5.4.2.7). Catalysed by phosphoglucomutase: pgm; phosphopentomutase: deoB (LPU83_0224).
* UMP <=> UTP. UTP + H2O <=> UMP + Diphosphate (R00662, EC 3.6.1.9, 3.6.1.-). Catalysed by nucleoside triphosphate diphosphatase: mazG; nucleoside triphosphate pyrophosphatase: maf1, maf3.
* UMP <=> Uridine. UMP + H2O <=> Uridine + Orthophosphate (R00963, EC 3.1.3.5). Catalysed by 5'/3'-nucleotidase: surE; 5'-nucleotidase / UDP-sugar diphosphatase: LPU83_3544.
* UMP <=> Uracil. UMP + Diphosphate <=> Uracil + 5-Phospho-alpha-D-ribose 1-diphosphate (R00966, EC 2.4.2.9). Catalysed by uracil phosphoribosyltransferase: upp (LPU83_0226).
* Thiamin diphosphate <=> Thiamin monophosphate. Thiamin diphosphate + H2O <=> Thiamin monophosphate + Orthophosphate (R00615, EC 3.6.1.-). Catalysed by ribosome biogenesis GTPase / thiamine phosphate phosphatase: rsgA.
* Thiamin diphosphate <=> Thiamin triphosphate. Thiamin diphosphate + ADP <=> Thiamin triphosphate + AMP (R11319, EC 2.7.4.3). Catalysed by adenylate kinase: adk.
* Inositol 1-phosphate <=> myo-Inositol. Inositol 1-phosphate + H2O <=> myo-Inositol + Orthophosphate (R01185, EC 3.1.3.25). Catalysed by myo-inositol-1(or 4)-monophosphatase: LPU83_0952, suhB1, suhB3.
* myo-Inositol <=> 2,4,6/3,5-Pentahydroxycyclohexanone. myo-Inositol + NAD+ <=> 2,4,6/3,5-Pentahydroxycyclohexanone + NADH + H+ (R01183, EC 1.1.1.18). Catalysed by myo-inositol 2-dehydrogenase / D-chiro-inositol 1-dehydrogenase: iolG (LPU83_2622), idhA (LPU83_3066), idhA (LPU83_pLPU83c0016).
* 2,4,6/3,5-Pentahydroxycyclohexanone <=> 3D-3,5/4-Trihydroxycyclohexane-1,2-dione. 2,4,6/3,5-Pentahydroxycyclohexanone <=> 3D-3,5/4-Trihydroxycyclohexane-1,2-dione + H2O (R02782, EC 4.2.1.44). Catalysed by inosose dehydratase: iolE (LPU83_1315), LPU83_pLPU83d1288.
* 3D-3,5/4-Trihydroxycyclohexane-1,2-dione <=> 5-Deoxy-D-glucuronate. 3D-3,5/4-Trihydroxycyclohexane-1,2-dione + H2O <=> 5-Deoxy-D-glucuronate (R08603, EC 3.7.1.22). Catalysed by 3D-(3,5/4)-trihydroxycyclohexane-1,2-dione acylhydrolase (decyclizing): iolD (LPU83_1316).
* 5-Deoxy-D-glucuronate <=> 2-Deoxy-5-keto-D-gluconic acid (R08503, EC 5.3.1.30). Catalysed by 5-deoxy-glucuronate isomerase: iolB (LPU83_1314).
* Menaquinone <=> Menaquinol. Menaquinone + H+ + NADH <=> Menaquinol + NAD+ (R02964, EC 1.6.5.2). Catalysed by NAD(P)H dehydrogenase (quinone): LPU83_3353; NAD(P)H dehydrogenase (quinone): wrbA (LPU83_1809); NAD(P)H dehydrogenase (quinone): LPU83_2659.
* 4-Hydroxybenzoate <=> 4-Hydroxybenzaldehyde. 4-Hydroxybenzaldehyde + NAD+ + H2O <=> 4-Hydroxybenzoate + NADH + H+ (R01293, EC 1.2.1.28). Catalysed by benzaldehyde dehydrogenase (NAD): LPU83_1915.
* 4-Hydroxybenzoate <=> 3,4-Dihydroxybenzoate. 4-Hydroxybenzoate + Oxygen + NADPH + H+ <=> 3,4-Dihydroxybenzoate + NADP+ + H2O (R01298, EC 1.14.13.2). Catalysed by p-hydroxybenzoate 3-monooxygenase: pobA (LPU83_pLPU83d0110).
* 2-Polyprenyl-6-methoxyphenol <=> 2-Polyprenyl-6-methoxy-1,4-benzoquinone. 2-Polyprenyl-6-methoxyphenol + Oxygen <=> 2-Polyprenyl-6-methoxy-1,4-benzoquinone + H2O (R08773, EC 1.14.13.-). Catalysed by 2-octaprenyl-6-methoxyphenol hydroxylase: ubiF, LPU83_4007.
* 2-Polyprenyl-6-methoxy-1,4-benzoquinone <=> 2-Polyprenyl-3-methyl-6-methoxy-1,4-benzoquinone. 2-Polyprenyl-6-methoxy-1,4-benzoquinone + S-Adenosyl-L-methionine <=> 2-Polyprenyl-3-methyl-6-methoxy-1,4-benzoquinone + S-Adenosyl-L-homocysteine (R08774). Catalysed by demethylmenaquinone methyltransferase / 2-methoxy-6-polyprenyl-1,4-benzoquinol methylase: ubiE.
* Links Ubiquinol and Ubiquinone. 2 Ubiquinol + Oxygen + 4 H+ <=> 2 Ubiquinone + 2 H2O + 4 H+ (R11325, EC 7.1.1.7). Catalysed by cytochrome bd ubiquinol oxidase subunit I: cydA (LPU83_2831); cytochrome bd ubiquinol oxidase subunit II: cydB (LPU83_2832).
* Links Ubiquinol and Ubiquinone. 2 Ubiquinol + Oxygen + 8 H+ <=> 2 Ubiquinone + 2 H2O + 8 H+ (R11335, EC 7.1.1.3). Catalysed by cytochrome o ubiquinol oxidase subunit II: cyoA (LPU83_pLPU83d0139); cytochrome o ubiquinol oxidase subunit I: cyoB (LPU83_pLPU83d0140).
* meso-2,6-Diaminoheptanedioate <=> UDP-N-acetylmuramoyl-L-alanyl-gamma-D-glutamyl-meso-2,6-diaminopimelate. ATP + UDP-N-acetylmuramoyl-L-alanyl-D-glutamate + meso-2,6-Diaminoheptanedioate <=> ADP + Orthophosphate + UDP-N-acetylmuramoyl-L-alanyl-gamma-D-glutamyl-meso-2,6-diaminopimelate (R02788, EC 6.3.2.13). Catalysed by UDP-N-acetylmuramoyl-L-alanyl-D-glutamate--2,6-diaminopimelate ligase: murE (LPU83_2739).
* UDP-N-acetylmuramoyl-L-alanyl-gamma-D-glutamyl-meso-2,6-diaminopimelate <=> UDP-N-acetylmuramoyl-L-alanyl-D-glutamyl-6-carboxy-L-lysyl-D-alanyl-D-alanine. ATP + UDP-N-acetylmuramoyl-L-alanyl-gamma-D-glutamyl-meso-2,6-diaminopimelate + D-Alanyl-D-alanine <=> ADP + Orthophosphate + UDP-N-acetylmuramoyl-L-alanyl-D-glutamyl-6-carboxy-L-lysyl-D-alanyl-D-alanine (R04617, EC 6.3.2.10). Catalysed by UDP-N-acetylmuramoyl-tripeptide--D-alanyl-D-alanine ligase: murF (LPU83_2738).
* UDP-N-acetylmuramoyl-L-alanyl-D-glutamyl-6-carboxy-L-lysyl-D-alanyl-D-alanine <=> Undecaprenyl-diphospho-N-acetylmuramoyl-L-alanyl-D-glutamyl-meso-2,6-diaminopimeloyl-D-alanyl-D-alanine. UDP-N-acetylmuramoyl-L-alanyl-D-glutamyl-6-carboxy-L-lysyl-D-alanyl-D-alanine + di-trans,poly-cis-Undecaprenyl phosphate <=> UMP + Undecaprenyl-diphospho-N-acetylmuramoyl-L-alanyl-D-glutamyl-meso-2,6-diaminopimeloyl-D-alanyl-D-alanine (R05630, EC 2.7.8.13). Catalysed by phospho-N-acetylmuramoyl-pentapeptide-transferase: mraY (LPU83_2737).
* Undecaprenyl-diphospho-N-acetylmuramoyl-L-alanyl-D-glutamyl-meso-2,6-diaminopimeloyl-D-alanyl-D-alanine <=> Undecaprenyl-diphospho-N-acetylmuramoyl-(N-acetylglucosamine)-L-alanyl-D-glutamyl-meso-2,6-diaminopimeloyl-D-alanyl-D-alanine. Undecaprenyl-diphospho-N-acetylmuramoyl-L-alanyl-D-glutamyl-meso-2,6-diaminopimeloyl-D-alanyl-D-alanine + UDP-N-acetyl-alpha-D-glucosamine <=> Undecaprenyl-diphospho-N-acetylmuramoyl-(N-acetylglucosamine)-L-alanyl-D-glutamyl-meso-2,6-diaminopimeloyl-D-alanyl-D-alanine + UDP (R05032, EC 2.4.1.227). Catalysed by UDP-N-acetylglucosamine--N-acetylmuramyl-(pentapeptide) pyrophosphoryl-undecaprenol N-acetylglucosamine transferase: murG (LPU83_2734).
* UDP-glucose <=> D-Glucose 1-phosphate. UDP-glucose + H2O <=> UMP + D-Glucose 1-phosphate (R00287, EC 3.6.1.9). Catalysed by nucleoside triphosphate diphosphatase: mazG.
* Sucrose <=> D-Glucose + D-Fructose. Sucrose + H2O <=> D-Fructose + D-Glucose (R00801, EC 3.2.1.20, 3.2.1.26). Catalysed by alpha-glucosidase: aglA1 (LPU83_0838), aglA3 (LPU83_2998); beta-fructofuranosidase: cscA (LPU83_3741), cscA (LPU83_pLPU83c0041), LPU83_pLPU83d1862.
* UDP-glucose <=> alpha,alpha'-Trehalose 6-phosphate. UDP-glucose + alpha-D-Glucose 6-phosphate <=> UDP + alpha,alpha'-Trehalose 6-phosphate (R02737, EC 2.4.1.15). Catalysed by trehalose 6-phosphate synthase: otsA (LPU83_0409).
* alpha,alpha'-Trehalose 6-phosphate <=> alpha,alpha-Trehalose. alpha,alpha'-Trehalose 6-phosphate + H2O <=> alpha,alpha-Trehalose + Orthophosphate (R02778, EC 3.1.3.12). Catalysed by trehalose 6-phosphate phosphatase: otsB (LPU83_0410).
* UDP-glucose <=> Cellulose. UDP-glucose + Cellulose <=> UDP + Cellulose (R02889, EC 2.4.1.12). Catalysed by cellulose synthase (UDP-forming): celA (LPU83_3338).
* Cellobiose <=> D-Glucose. Cellobiose + H2O <=> 2 D-Glucose (R00306, EC 3.2.1.21). Catalysed by beta-glucosidase: bgl.
* Cellodextrin <=> Cellobiose. Cellodextrin + (n-2) H2O <=> (n-2) D-Glucose + Cellobiose (R02887, EC 3.2.1.21). Catalysed by beta-glucosidase: bgl.
* beta-D-Glucoside <=> D-Glucose. beta-D-Glucoside + H2O <=> D-Glucose + ROH (R03527, EC 3.2.1.21). Catalysed by beta-glucosidase: bgl.
* D-Glucuronolactone <=> D-Glucarate. D-Glucuronolactone + NAD+ + 2 H2O <=> D-Glucarate + NADH + H+ (R02957, EC 1.2.1.3). Catalysed by aldehyde dehydrogenase (NAD+): LPU83_pLPU83c0179, LPU83_pLPU83d0719, LPU83_pLPU83d0736, LPU83_pLPU83d1679.
* 5-Dehydro-4-deoxy-D-glucarate <=> 2,5-Dioxopentanoate. 5-Dehydro-4-deoxy-D-glucarate <=> 2,5-Dioxopentanoate + H2O + CO2 (R02279, EC 4.2.1.41). Catalysed by 5-dehydro-4-deoxyglucarate dehydratase: kdgD (LPU83_pLPU83c0513).
* 2,5-Dioxopentanoate <=> 2-Oxoglutarate. 2,5-Dioxopentanoate + NAD+ + H2O <=> 2-Oxoglutarate + NADH + H+ (R11768, EC 1.2.1.-). Catalysed by alpha-ketoglutaric semialdehyde dehydrogenase: LPU83_3058.
* O-Succinyl-L-homoserine <=> L-Homocysteine. O-Succinyl-L-homoserine + Hydrogen sulfide <=> L-Homocysteine + Succinate (R01288, EC 2.5.1.-). Catalysed by O-succinylhomoserine sulfhydrylase: metZ (LPU83_0652).
* Indole-3-acetaldehyde <=> Indole-3-acetate. Indole-3-acetaldehyde + NAD+ + H2O <=> Indole-3-acetate + NADH + H+ (R02678, EC 1.2.1.3). Catalysed by aldehyde dehydrogenase (NAD+): LPU83_pLPU83c0179, LPU83_pLPU83d0719, LPU83_pLPU83d0736, LPU83_pLPU83d1679.
* (Indol-3-yl)acetamide <=> Indole-3-acetate. (Indol-3-yl)acetamide + H2O <=> Indole-3-acetate + Ammonia (R03096, EC 3.5.1.4). Catalysed by amidase: gatA.
* (Indol-3-yl)acetamide <=> 3-Indoleacetonitrile. (Indol-3-yl)acetamide <=> 3-Indoleacetonitrile + H2O (R04020, EC 4.2.1.84). Catalysed by nitrile hydratase subunit alpha: nthA (LPU83_2667); nitrile hydratase subunit beta: nthB (LPU83_2666).
* Phenylacetyl-CoA <=> Phenylacetic acid. Phenylacetyl-CoA + H2O <=> Phenylacetic acid + CoA (R09840, EC 3.1.2.-). Catalysed by acyl-CoA thioesterase: LPU83_pLPU83d0245.
* 3-Oxoadipate <=> 2-Maleylacetate. 3-Oxoadipate + NAD+ <=> 2-Maleylacetate + NADH + H+ (R02988, EC 1.3.1.32). Catalysed by maleylacetate reductase: LPU83_3299.
* 3-Oxoadipate <=> 2-Maleylacetate. 3-Oxoadipate + NADP+ <=> 2-Maleylacetate + NADPH + H+ (R02989, EC 1.3.1.32). Catalysed by maleylacetate reductase: LPU83_3299.
* 3-Hydroxyanthranilate <=> Cinnavalininate. 2 3-Hydroxyanthranilate + 4 Oxygen <=> Cinnavalininate + 2 Superoxide + 2 Hydrogen peroxide + 2 H+ (R02670, EC 1.11.1.21, 1.11.1.6). Catalysed by catalase: katE (LPU83_pLPU83d0346); catalase-peroxidase: katG.
* Nicotinate D-ribonucleotide <=> Nicotinate. Nicotinate D-ribonucleotide + Diphosphate + ADP + Orthophosphate <=> Nicotinate + 5-Phospho-alpha-D-ribose 1-diphosphate + ATP + H2O + H+ (R01724, EC 6.3.4.21). Catalysed by nicotinate phosphoribosyltransferase: pncB (LPU83_0250).
* Nicotinate <=> Nicotinamide. Nicotinamide + H2O <=> Nicotinate + Ammonia (R01268, EC 3.5.1.19). Catalysed by nicotinamidase/pyrazinamidase: pncA (LPU83_2706).
* Nicotinate D-ribonucleotide <=> Deamino-NAD+. Deamino-NAD+ + H2O <=> AMP + Nicotinate D-ribonucleotide (R03004, EC 3.6.1.22, 3.6.1.9). Catalysed by NAD+ diphosphatase: LPU83_0119; nucleoside triphosphate diphosphatase: mazG.
* Nicotinate D-ribonucleotide <=> Nicotinate D-ribonucleoside. Nicotinate D-ribonucleotide + H2O <=> Nicotinate D-ribonucleoside + Orthophosphate (R03346, EC 3.1.3.5). Catalysed by 5'/3'-nucleotidase: surE; 5'-nucleotidase / UDP-sugar diphosphatase: LPU83_3544.
* Nicotinate D-ribonucleoside <=> Nicotinate. Nicotinate D-ribonucleoside + Orthophosphate <=> Nicotinate + alpha-D-Ribose 1-phosphate + H+ (R02295, EC 2.4.2.1). Catalysed by purine-nucleoside phosphorylase: deoD.
* NAD+ <=> NADP+. ATP + NAD+ <=> ADP + NADP+ (R00104, EC 2.7.1.23). Catalysed by NAD+ kinase: ppnK (LPU83_1503).
* NAD+ <=> NADP+. NADPH + NAD+ <=> NADP+ + NADH (R00112, EC 1.6.1.1). Catalysed by NAD(P) transhydrogenase: LPU83_1907.
* NAD+ <=> NADP+. NADPH + NAD+ + H+ <=> NADP+ + NADH + H+ (R13176, EC 7.1.1.1). Catalysed by proton-translocating NAD(P)+ transhydrogenase subunit alpha: LPU83_3270, LPU83_3614, pntA (LPU83_3615), pntA1 (LPU83_pLPU83d1709), pntA3 (LPU83_pLPU83d1711); proton-translocating NAD(P)+ transhydrogenase subunit beta: pntB (LPU83_3613), pntB (LPU83_pLPU83d1712).
* dGDP <=> dGTP. dGTP + Pyruvate <=> dGDP + Phosphoenolpyruvate (R01858, EC 2.7.1.40). Catalysed by pyruvate kinase: pyk.
* dGDP <=> dGMP. ATP + dGMP <=> ADP + dGDP (R02090, EC 2.7.4.8). Catalysed by guanylate kinase: gmk.
* dCDP <=> dCMP. ATP + dCMP <=> ADP + dCDP (R01665, EC 2.7.4.25). Catalysed by CMP/dCMP kinase: cmk.
* Links Enzyme N6-(lipoyl)lysine + 4-Methyl-2-oxopentanoate and [Dihydrolipoyllysine-residue (2-methylpropanoyl)transferase] S-(3-methylbutanoyl)dihydrolipoyllysine. 4-Methyl-2-oxopentanoate + Enzyme N6-(lipoyl)lysine <=> [Dihydrolipoyllysine-residue (2-methylpropanoyl)transferase] S-(3-methylbutanoyl)dihydrolipoyllysine + CO2 (R01702, EC 1.2.4.4). Catalysed by 2-oxoisovalerate dehydrogenase E1 component subunit alpha: bkdA1; 2-oxoisovalerate dehydrogenase E1 component subunit beta: bkdA2; 2-oxoisovalerate dehydrogenase E1 component: LPU83_pLPU83d1398.
* GDP-mannose <=> GDP-D-mannuronate. GDP-mannose + H2O + 2 NAD+ <=> GDP-D-mannuronate + 2 NADH + 2 H+ (R00880, EC 1.1.1.132). Catalysed by GDP-mannose 6-dehydrogenase: algD1 (LPU83_pLPU83d0171), algD3 (LPU83_pLPU83d1236).
* GDP-D-mannuronate <=> (beta-D-Mannuronate)n. GDP-D-mannuronate + (beta-D-Mannuronate)n <=> (beta-D-Mannuronate)n + GDP (R08692, EC 2.4.1.33). Catalysed by mannuronan synthase: alg8-1 (LPU83_pLPU83d0170), alg8-2 (LPU83_pLPU83d1237); mannuronan synthase: LPU83_pLPU83d0169.
* (beta-D-Mannuronate)n <=> (Alginate)n (R08693, EC 5.1.3.37). Catalysed by mannuronan 5-epimerase: LPU83_pLPU83d1240.
* (Alginate)n <=> Oligouronide with 4-deoxy-alpha-L-erythro-hex-4-enopyranuronosyl group (R03706, EC 4.2.2.3). Catalysed by poly(beta-D-mannuronate) lyase: LPU83_pLPU83d0167, LPU83_pLPU83d1247.

This pathway is Metabolic pathways - Rhizobium favelukesii.
KEGG pathway rhl01100
